Aminobenzoate degradation in Treponema azotonutricium (strain ATCC BAA-888 / DSM 13862 / ZAS-9)
Subsystem of Path2Models BMID000000140411, a genome-scale metabolic model of Treponema azotonutricium (strain ATCC BAA-888 / DSM 13862 / ZAS-9). It holds 1 reaction and 1 gene.
The model assigns no subsystems; reactions are grouped by the KEGG pathway of their KEGG reaction, so a group may be only a fragment of its pathway. Arrows are two-way because the pipeline did not curate directions.

1. Benzaldehyde:NAD+ oxidoreductase, EC 1.17.1.4, 1.2.1.21, 1.2.1.24, 1.2.1.28, 1.2.1.29, 1.2.1.3, 1.2.1.36, 1.2.1.39, 1.2.1.5, 1.2.1.64, 1.5.1.12
   H2O + benzaldehyde + NAD(+) <-> 2 H(+) + NADH(2-) + benzoate  (intracellular)
   Genes: MetaCyc_GHPL_3374_MONOMER
   KEGG R01419, R01486